AGORA2 Escherichia coli KTE134: Transport, periplasmatic (part 1 of 6)
Organism: Escherichia coli KTE134
1149 reactions.

- 1,5-Diaminopentane [extracellular space] <-> 1,5-Diaminopentane [periplasm]. 1,5-Diaminopentane diffusion extracellular to periplasm, no gene assigned.
- 1,5-Diaminopentane [cytosol] + proton [periplasm] + L-lysine [periplasm] <-> 1,5-Diaminopentane [periplasm] + proton [cytosol] + L-lysine [cytosol]. Lysine/Cadaverine antiporter, periplasmatic, no gene assigned.
- proton [periplasm] + L-lysine [periplasm] <-> proton [cytosol] + L-lysine [cytosol]. L-lysine reversible transport via proton symport, periplasmatic, no gene assigned.
- proton [periplasm] + L-lysine [cytosol] -> proton [cytosol] + L-lysine [periplasm]. L-lysine transport out via proton antiport (cytoplasm to extracellular), periplasmatic, no gene assigned.
- L-lysine [extracellular space] <-> L-lysine [periplasm]. L-lysine diffusion extracellular to periplasm, no gene assigned.
- 1,5-Diaminopentane [cytosol] -> 1,5-Diaminopentane [periplasm]. 1,5-Diaminopentane (cadaverine) export, periplasmatic, no gene assigned.
- 1-hydroxy S-ibuprofen-glucuronide [extracellular space] <-> 1-hydroxy S-ibuprofen-glucuronide [periplasm]. 1-hydroxy S-ibuprofen-glucuronide diffusion extracellular to periplasm, no gene assigned.
- 1-hydroxy S-ibuprofen-glucuronide [periplasm] + proton [periplasm] -> 1-hydroxy S-ibuprofen-glucuronide [cytosol] + proton [cytosol]. Glucuronate transport in via proton symport (in),1-hydroxy S-ibuprofen-glucuronide, periplasmatic, no gene assigned.
- 1-hydroxy S-ibuprofen [cytosol] -> 1-hydroxy S-ibuprofen [periplasm]. beta-glucuronidase reaction product export,1-hydroxy S-ibuprofen, periplasmatic, no gene assigned.
- 1-hydroxy S-ibuprofen [extracellular space] <-> 1-hydroxy S-ibuprofen [periplasm]. 1-hydroxy S-ibuprofen diffusion extracellular to periplasm, no gene assigned.
- 1-OH-midazolam-glucuronide [extracellular space] <-> 1-OH-midazolam-glucuronide [periplasm]. 1-OH-midazolam-glucuronide diffusion extracellular to periplasm, no gene assigned.
- 1-OH-midazolam-glucuronide [periplasm] + proton [periplasm] -> 1-OH-midazolam-glucuronide [cytosol] + proton [cytosol]. Glucuronate transport in via proton symport 1-OH-midazolam-glucuronide, periplasmatic, no gene assigned.
- 1-OH-midazolam [cytosol] -> 1-OH-midazolam [periplasm]. beta-glucuronidase reaction product export 1-OH-midazolam, periplasmatic, no gene assigned.
- 1-OH-midazolam [extracellular space] <-> 1-OH-midazolam [periplasm]. 1-OH-midazolam diffusion extracellular to periplasm, no gene assigned.
- 2-Dehydro-3-deoxy-D-gluconate [extracellular space] <-> 2-Dehydro-3-deoxy-D-gluconate [periplasm]. 2-Dehydro-3-deoxy-D-gluconate diffusion extracellular to periplasm, no gene assigned.
- 2-Dehydro-3-deoxy-D-gluconate [periplasm] + proton [periplasm] <-> 2-Dehydro-3-deoxy-D-gluconate [cytosol] + proton [cytosol]. 2-dehydro-3-deoxy-D-gluconate transport via proton symport, reversible, periplasmatic, no gene assigned.
- 2-Demethylmenaquinone 8 [extracellular space] <-> 2-Demethylmenaquinone 8 [periplasm]. 2-Demethylmenaquinone 8 diffusion extracellular to periplasm, no gene assigned.
- 2-Demethylmenaquinone 8 [periplasm] + ATP [cytosol] + Water [cytosol] -> 2-Demethylmenaquinone 8 [cytosol] + ADP [cytosol] + proton [cytosol] + hydrogenphosphate [cytosol]. 2-Demethylmenaquinone 8 uptake via ABC transporter, periplasmatic, no gene assigned.
- 2-hydroxy-atorvastatin-acyl-glucuronide [extracellular space] <-> 2-hydroxy-atorvastatin-acyl-glucuronide [periplasm]. 2-hydroxy-atorvastatin-acyl-glucuronide diffusion extracellular to periplasm, no gene assigned.
- 2-hydroxy-atorvastatin-acyl-glucuronide [periplasm] + proton [periplasm] -> 2-hydroxy-atorvastatin-acyl-glucuronide [cytosol] + proton [cytosol]. Glucuronate transport in via proton symport 2-hydroxy-atorvastatin-acyl-glucuronide, periplasmatic, no gene assigned.
- 2-hydroxy-atorvastatin-acid / ortho-hydroxy-atorvastatin acid [cytosol] -> 2-hydroxy-atorvastatin-acid / ortho-hydroxy-atorvastatin acid [periplasm]. beta-glucuronidase reaction product export 2-hydroxy-atorvastatin-acid / ortho-hydroxy-atorvastatin acid, periplasmatic, no gene assigned.
- 2-hydroxy-atorvastatin-acid / ortho-hydroxy-atorvastatin acid [extracellular space] <-> 2-hydroxy-atorvastatin-acid / ortho-hydroxy-atorvastatin acid [periplasm]. 2-hydroxy-atorvastatin-acid / ortho-hydroxy-atorvastatin acid diffusion extracellular to periplasm, no gene assigned.
- 2-hydroxy-atorvastatin-lactone-glucuronide [extracellular space] <-> 2-hydroxy-atorvastatin-lactone-glucuronide [periplasm]. 2-hydroxy-atorvastatin-lactone-glucuronide diffusion extracellular to periplasm, no gene assigned.
- 2-hydroxy-atorvastatin-lactone-glucuronide [periplasm] + proton [periplasm] -> 2-hydroxy-atorvastatin-lactone-glucuronide [cytosol] + proton [cytosol]. Glucuronate transport in via proton symport 2-hydroxy-atorvastatin-lactone-glucuronide, periplasmatic, no gene assigned.
- 2-hydroxy-atorvastatin-lactone / ortho-hydroxy-atorvastatin lactone [cytosol] -> 2-hydroxy-atorvastatin-lactone / ortho-hydroxy-atorvastatin lactone [periplasm]. beta-glucuronidase reaction product export 2-hydroxy-atorvastatin-lactone / ortho-hydroxy-atorvastatin lactone, periplasmatic, no gene assigned.
- 2-hydroxy-atorvastatin-lactone / ortho-hydroxy-atorvastatin lactone [extracellular space] <-> 2-hydroxy-atorvastatin-lactone / ortho-hydroxy-atorvastatin lactone [periplasm]. 2-hydroxy-atorvastatin-lactone / ortho-hydroxy-atorvastatin lactone diffusion extracellular to periplasm, no gene assigned.
- 2-hydroxy S-ibuprofen-glucuronide [extracellular space] <-> 2-hydroxy S-ibuprofen-glucuronide [periplasm]. 2-hydroxy S-ibuprofen-glucuronide diffusion extracellular to periplasm, no gene assigned.
- 2-hydroxy S-ibuprofen-glucuronide [periplasm] + proton [periplasm] -> 2-hydroxy S-ibuprofen-glucuronide [cytosol] + proton [cytosol]. Glucuronate transport in via proton symport (in),2-hydroxy S-ibuprofen-glucuronide, periplasmatic, no gene assigned.
- 2-hydroxy-S-ibuprofen [cytosol] -> 2-hydroxy-S-ibuprofen [periplasm]. beta-glucuronidase reaction product export,2-hydroxy-S-ibuprofen, periplasmatic, no gene assigned.
- 2-hydroxy-S-ibuprofen [extracellular space] <-> 2-hydroxy-S-ibuprofen [periplasm]. 2-hydroxy-S-ibuprofen diffusion extracellular to periplasm, no gene assigned.
- 2-Oxobutanoate [extracellular space] <-> 2-Oxobutanoate [periplasm]. 2-Oxobutanoate diffusion extracellular to periplasm, no gene assigned.
- 2-Oxobutanoate [periplasm] + proton [periplasm] <-> 2-Oxobutanoate [cytosol] + proton [cytosol]. 2-Oxobutanoate transport via proton symport, reversible, periplasmatic, no gene assigned.
- 2-Hydroxy Carbamazepine Glucuronide [extracellular space] <-> 2-Hydroxy Carbamazepine Glucuronide [periplasm]. 2-Hydroxy Carbamazepine Glucuronide diffusion extracellular to periplasm, no gene assigned.
- 2-Hydroxy Carbamazepine Glucuronide [periplasm] + proton [periplasm] -> 2-Hydroxy Carbamazepine Glucuronide [cytosol] + proton [cytosol]. Glucuronate transport in via proton symport 2-Hydroxy Carbamazepine Glucuronide, periplasmatic, no gene assigned.
- 2-Hydroxycarbamazepine [cytosol] -> 2-Hydroxycarbamazepine [periplasm]. beta-glucuronidase reaction product export 2-Hydroxycarbamazepine, periplasmatic, no gene assigned.
- 2-Hydroxycarbamazepine [extracellular space] <-> 2-Hydroxycarbamazepine [periplasm]. 2-Hydroxycarbamazepine diffusion extracellular to periplasm, no gene assigned.
- 2-Hydroxymetronidazole Glucuronide [extracellular space] <-> 2-Hydroxymetronidazole Glucuronide [periplasm]. 2-Hydroxymetronidazole Glucuronide diffusion extracellular to periplasm, no gene assigned.
- 2-Hydroxymetronidazole Glucuronide [periplasm] + proton [periplasm] -> 2-Hydroxymetronidazole Glucuronide [cytosol] + proton [cytosol]. Glucuronate transport in via proton symport 2-Hydroxymetronidazole Glucuronide, periplasmatic, no gene assigned.
- 2-Hydroxymetronidazole [cytosol] -> 2-Hydroxymetronidazole [periplasm]. beta-glucuronidase reaction product export 2-Hydroxymetronidazole, periplasmatic, no gene assigned.
- 2-Hydroxymetronidazole [extracellular space] <-> 2-Hydroxymetronidazole [periplasm]. 2-Hydroxymetronidazole diffusion extracellular to periplasm, no gene assigned.
- (3,4-dihydroxyphenyl)acetate [extracellular space] <-> (3,4-dihydroxyphenyl)acetate [periplasm]. (3,4-dihydroxyphenyl)acetate diffusion extracellular to periplasm, no gene assigned.
- (3,4-dihydroxyphenyl)acetate [periplasm] + proton [periplasm] <-> (3,4-dihydroxyphenyl)acetate [cytosol] + proton [cytosol]. (3,4-dihydroxyphenyl)acetate transport in via proton symport reversible, periplasmatic, no gene assigned.
- L-dopa [extracellular space] <-> L-dopa [periplasm]. L-dopa diffusion extracellular to periplasm, no gene assigned.
- L-dopa [periplasm] + Dopamine [cytosol] <-> L-dopa [cytosol] + Dopamine [periplasm]. L-Dopa/Dopamine antiport, periplasmatic, no gene assigned.
- Dopamine [extracellular space] <-> Dopamine [periplasm]. Dopamine diffusion extracellular to periplasm, no gene assigned.
- 3-hydroxy S-ibuprofen-glucuronide [extracellular space] <-> 3-hydroxy S-ibuprofen-glucuronide [periplasm]. 3-hydroxy S-ibuprofen-glucuronide diffusion extracellular to periplasm, no gene assigned.
- 3-hydroxy S-ibuprofen-glucuronide [periplasm] + proton [periplasm] -> 3-hydroxy S-ibuprofen-glucuronide [cytosol] + proton [cytosol]. Glucuronate transport in via proton symport (in),3-hydroxy S-ibuprofen-glucuronide, periplasmatic, no gene assigned.
- 3-hydroxy S-ibuprofen [cytosol] -> 3-hydroxy S-ibuprofen [periplasm]. beta-glucuronidase reaction product export,3-hydroxy S-ibuprofen, periplasmatic, no gene assigned.
- 3-hydroxy S-ibuprofen [extracellular space] <-> 3-hydroxy S-ibuprofen [periplasm]. 3-hydroxy S-ibuprofen diffusion extracellular to periplasm, no gene assigned.
- 3-Hydroxyphenylacetate [extracellular space] <-> 3-Hydroxyphenylacetate [periplasm]. 3-Hydroxyphenylacetate diffusion extracellular to periplasm, no gene assigned.
- 3-Hydroxyphenylacetate [periplasm] + proton [periplasm] <-> 3-Hydroxyphenylacetate [cytosol] + proton [cytosol]. 3-Hydroxyphenylacetate transport in via proton symport reversible, periplasmatic, no gene assigned.
- 3-methoxy-acetaminophen [cytosol] -> 3-methoxy-acetaminophen [periplasm]. beta-glucuronidase reaction product export 3-methoxy-acetaminophen, periplasmatic, no gene assigned.
- 3-methoxy-acetaminophen [extracellular space] <-> 3-methoxy-acetaminophen [periplasm]. 3-methoxy-acetaminophen diffusion extracellular to periplasm, no gene assigned.
- 3-Hydroxy Carbamazepine Glucuronide [extracellular space] <-> 3-Hydroxy Carbamazepine Glucuronide [periplasm]. 3-Hydroxy Carbamazepine Glucuronide diffusion extracellular to periplasm, no gene assigned.
- 3-Hydroxy Carbamazepine Glucuronide [periplasm] + proton [periplasm] -> 3-Hydroxy Carbamazepine Glucuronide [cytosol] + proton [cytosol]. Glucuronate transport in via proton symport 3-Hydroxy Carbamazepine Glucuronide, periplasmatic, no gene assigned.
- 3-Hydroxycarbamazepine [cytosol] -> 3-Hydroxycarbamazepine [periplasm]. beta-glucuronidase reaction product export 3-Hydroxycarbamazepine, periplasmatic, no gene assigned.
- 3-Hydroxycarbamazepine [extracellular space] <-> 3-Hydroxycarbamazepine [periplasm]. 3-Hydroxycarbamazepine diffusion extracellular to periplasm, no gene assigned.
- 3-Hydroxydesloratadine Glucuronide [extracellular space] <-> 3-Hydroxydesloratadine Glucuronide [periplasm]. 3-Hydroxydesloratadine Glucuronide diffusion extracellular to periplasm, no gene assigned.
- 3-Hydroxydesloratadine Glucuronide [periplasm] + proton [periplasm] -> 3-Hydroxydesloratadine Glucuronide [cytosol] + proton [cytosol]. Glucuronate transport in via proton symport 3-Hydroxydesloratadine Glucuronide, periplasmatic, no gene assigned.
- 3-Hydroxydesloratadine [cytosol] -> 3-Hydroxydesloratadine [periplasm]. beta-glucuronidase reaction product export 3-Hydroxydesloratadine, periplasmatic, no gene assigned.
- 3-Hydroxydesloratadine [extracellular space] <-> 3-Hydroxydesloratadine [periplasm]. 3-Hydroxydesloratadine diffusion extracellular to periplasm, no gene assigned.
- 3-Hydroxy N-Desethylamiodarone Glucuronide (3-Hydroxy_MDEA_Glc) (M15) [extracellular space] <-> 3-Hydroxy N-Desethylamiodarone Glucuronide (3-Hydroxy_MDEA_Glc) (M15) [periplasm]. 3-Hydroxy N-Desethylamiodarone Glucuronide (3-Hydroxy_MDEA_Glc) (M15) diffusion extracellular to periplasm, no gene assigned.
- 3-Hydroxy N-Desethylamiodarone Glucuronide (3-Hydroxy_MDEA_Glc) (M15) [periplasm] + proton [periplasm] -> 3-Hydroxy N-Desethylamiodarone Glucuronide (3-Hydroxy_MDEA_Glc) (M15) [cytosol] + proton [cytosol]. Glucuronate transport in via proton symport 3-Hydroxy N-Desethylamiodarone Glucuronide (3-Hydroxy_MDEA_Glc) (M15), periplasmatic, no gene assigned.
- 3-Hydroxy N-Desethylamiodarone (3-Hydroxy_MDEA) (M8) [cytosol] -> 3-Hydroxy N-Desethylamiodarone (3-Hydroxy_MDEA) (M8) [periplasm]. beta-glucuronidase reaction product export 3-Hydroxy N-Desethylamiodarone (3-Hydroxy_MDEA) (M8), periplasmatic, no gene assigned.
- 3-Hydroxy N-Desethylamiodarone (3-Hydroxy_MDEA) (M8) [extracellular space] <-> 3-Hydroxy N-Desethylamiodarone (3-Hydroxy_MDEA) (M8) [periplasm]. 3-Hydroxy N-Desethylamiodarone (3-Hydroxy_MDEA) (M8) diffusion extracellular to periplasm, no gene assigned.
- 3-Hydroxymorphinan O-Glucuronide [extracellular space] <-> 3-Hydroxymorphinan O-Glucuronide [periplasm]. 3-Hydroxymorphinan O-Glucuronide diffusion extracellular to periplasm, no gene assigned.
- 3-Hydroxymorphinan O-Glucuronide [periplasm] + proton [periplasm] -> 3-Hydroxymorphinan O-Glucuronide [cytosol] + proton [cytosol]. Glucuronate transport in via proton symport 3-Hydroxymorphinan O-Glucuronide, periplasmatic, no gene assigned.
- 3-Hydroxymorphinan [cytosol] -> 3-Hydroxymorphinan [periplasm]. beta-glucuronidase reaction product export 3-Hydroxymorphinan, periplasmatic, no gene assigned.
- 3-Hydroxymorphinan [extracellular space] <-> 3-Hydroxymorphinan [periplasm]. 3-Hydroxymorphinan diffusion extracellular to periplasm, no gene assigned.
- 4-Aminobutanoate [extracellular space] <-> 4-Aminobutanoate [periplasm]. 4-Aminobutanoate diffusion extracellular to periplasm, no gene assigned.
- 4-Aminobutanoate [periplasm] + proton [periplasm] -> 4-Aminobutanoate [cytosol] + proton [cytosol]. 4-aminobutyrate reversible transport in via proton symport, irreversible, periplasmatic, no gene assigned.
- 4-Aminobutanoate [cytosol] + L-glutamate [periplasm] <-> 4-Aminobutanoate [periplasm] + L-glutamate [cytosol]. 4-aminobutyrate/glutamate antiport, periplasmatic, no gene assigned.
- 4-Aminobenzoate [extracellular space] <-> 4-Aminobenzoate [periplasm]. 4-Aminobenzoate diffusion extracellular to periplasm, no gene assigned.
- 4-Aminobenzoate [periplasm] + proton [periplasm] -> 4-Aminobenzoate [cytosol] + proton [cytosol]. 4-aminobenzoic acid transport via proton symport, periplasmatic, no gene assigned.
- 4-Dehydroxytempol 1-O-Glucuronide [extracellular space] <-> 4-Dehydroxytempol 1-O-Glucuronide [periplasm]. 4-Dehydroxytempol 1-O-Glucuronide diffusion extracellular to periplasm, no gene assigned.
- 4-Dehydroxytempol 1-O-Glucuronide [periplasm] + proton [periplasm] -> 4-Dehydroxytempol 1-O-Glucuronide [cytosol] + proton [cytosol]. Glucuronate transport in via proton symport 4-Dehydroxytempol 1-O-Glucuronide, periplasmatic, no gene assigned.
- 4-Dehydroxytempol [cytosol] -> 4-Dehydroxytempol [periplasm]. beta-glucuronidase reaction product export 4-Dehydroxytempol, periplasmatic, no gene assigned.
- 4-Dehydroxytempol [extracellular space] <-> 4-Dehydroxytempol [periplasm]. 4-Dehydroxytempol diffusion extracellular to periplasm, no gene assigned.
- 4-OH-midazolam-glucuronide [extracellular space] <-> 4-OH-midazolam-glucuronide [periplasm]. 4-OH-midazolam-glucuronide diffusion extracellular to periplasm, no gene assigned.
- 4-OH-midazolam-glucuronide [periplasm] + proton [periplasm] -> 4-OH-midazolam-glucuronide [cytosol] + proton [cytosol]. Glucuronate transport in via proton symport 4-OH-midazolam-glucuronide, periplasmatic, no gene assigned.
- 4-OH-midazolam [cytosol] -> 4-OH-midazolam [periplasm]. beta-glucuronidase reaction product export 4-OH-midazolam, periplasmatic, no gene assigned.
- 4-OH-midazolam [extracellular space] <-> 4-OH-midazolam [periplasm]. 4-OH-midazolam diffusion extracellular to periplasm, no gene assigned.
- 4-Hydroxydiclofenac Glucuronide [extracellular space] <-> 4-Hydroxydiclofenac Glucuronide [periplasm]. 4-Hydroxydiclofenac Glucuronide diffusion extracellular to periplasm, no gene assigned.
- 4-Hydroxydiclofenac Glucuronide [periplasm] + proton [periplasm] -> 4-Hydroxydiclofenac Glucuronide [cytosol] + proton [cytosol]. Glucuronate transport in via proton symport 4-Hydroxydiclofenac Glucuronide, periplasmatic, no gene assigned.
- 4-Hydroxydiclofenac [cytosol] -> 4-Hydroxydiclofenac [periplasm]. beta-glucuronidase reaction product export 4-Hydroxydiclofenac, periplasmatic, no gene assigned.
- 4-Hydroxydiclofenac [extracellular space] <-> 4-Hydroxydiclofenac [periplasm]. 4-Hydroxydiclofenac diffusion extracellular to periplasm, no gene assigned.
- 4-Hydroxybenzyl Ketoprofen Glucuronide [extracellular space] <-> 4-Hydroxybenzyl Ketoprofen Glucuronide [periplasm]. 4-Hydroxybenzyl Ketoprofen Glucuronide diffusion extracellular to periplasm, no gene assigned.
- 4-Hydroxybenzyl Ketoprofen Glucuronide [periplasm] + proton [periplasm] -> 4-Hydroxybenzyl Ketoprofen Glucuronide [cytosol] + proton [cytosol]. Glucuronate transport in via proton symport 4-Hydroxybenzyl Ketoprofen Glucuronide, periplasmatic, no gene assigned.
- 4-Hydroxybenzyl Ketoprofen [cytosol] -> 4-Hydroxybenzyl Ketoprofen [periplasm]. beta-glucuronidase reaction product export 4-Hydroxybenzyl Ketoprofen, periplasmatic, no gene assigned.
- 4-Hydroxybenzyl Ketoprofen [extracellular space] <-> 4-Hydroxybenzyl Ketoprofen [periplasm]. 4-Hydroxybenzyl Ketoprofen diffusion extracellular to periplasm, no gene assigned.
- 4-Hydroxy Levamisole Glucuronide [extracellular space] <-> 4-Hydroxy Levamisole Glucuronide [periplasm]. 4-Hydroxy Levamisole Glucuronide diffusion extracellular to periplasm, no gene assigned.
- 4-Hydroxy Levamisole Glucuronide [periplasm] + proton [periplasm] -> 4-Hydroxy Levamisole Glucuronide [cytosol] + proton [cytosol]. Glucuronate transport in via proton symport 4-Hydroxy Levamisole Glucuronide, periplasmatic, no gene assigned.
- 4-Hydroxy Levamisole (M1) [cytosol] -> 4-Hydroxy Levamisole (M1) [periplasm]. beta-glucuronidase reaction product export 4-Hydroxy Levamisole (M1), periplasmatic, no gene assigned.
- 4-Hydroxy Levamisole (M1) [extracellular space] <-> 4-Hydroxy Levamisole (M1) [periplasm]. 4-Hydroxy Levamisole (M1) diffusion extracellular to periplasm, no gene assigned.
- 4-Hydroxymethamphetamine Glucuronide [extracellular space] <-> 4-Hydroxymethamphetamine Glucuronide [periplasm]. 4-Hydroxymethamphetamine Glucuronide diffusion extracellular to periplasm, no gene assigned.
- 4-Hydroxymethamphetamine Glucuronide [periplasm] + proton [periplasm] -> 4-Hydroxymethamphetamine Glucuronide [cytosol] + proton [cytosol]. Glucuronate transport in via proton symport 4-Hydroxymethamphetamine Glucuronide, periplasmatic, no gene assigned.
- 4-Hydroxymethamphetamine [cytosol] -> 4-Hydroxymethamphetamine [periplasm]. beta-glucuronidase reaction product export 4-Hydroxymethamphetamine, periplasmatic, no gene assigned.
- 4-Hydroxymethamphetamine [extracellular space] <-> 4-Hydroxymethamphetamine [periplasm]. 4-Hydroxymethamphetamine diffusion extracellular to periplasm, no gene assigned.
- 4-Hydroxypropranolol Glucuronide [extracellular space] <-> 4-Hydroxypropranolol Glucuronide [periplasm]. 4-Hydroxypropranolol Glucuronide diffusion extracellular to periplasm, no gene assigned.
- 4-Hydroxypropranolol Glucuronide [periplasm] + proton [periplasm] -> 4-Hydroxypropranolol Glucuronide [cytosol] + proton [cytosol]. Glucuronate transport in via proton symport 4-Hydroxypropranolol Glucuronide, periplasmatic, no gene assigned.
- 4-Hydroxypropanolol [cytosol] -> 4-Hydroxypropanolol [periplasm]. beta-glucuronidase reaction product export 4-Hydroxypropanolol, periplasmatic, no gene assigned.
- 4-Hydroxypropanolol [extracellular space] <-> 4-Hydroxypropanolol [periplasm]. 4-Hydroxypropanolol diffusion extracellular to periplasm, no gene assigned.
- 4-Hydroxy Triazolam Glucuronide [extracellular space] <-> 4-Hydroxy Triazolam Glucuronide [periplasm]. 4-Hydroxy Triazolam Glucuronide diffusion extracellular to periplasm, no gene assigned.
- 4-Hydroxy Triazolam Glucuronide [periplasm] + proton [periplasm] -> 4-Hydroxy Triazolam Glucuronide [cytosol] + proton [cytosol]. Glucuronate transport in via proton symport 4-Hydroxy Triazolam Glucuronide, periplasmatic, no gene assigned.
- 4-Hydroxytriazolam [cytosol] -> 4-Hydroxytriazolam [periplasm]. beta-glucuronidase reaction product export 4-Hydroxytriazolam, periplasmatic, no gene assigned.
- 4-Hydroxytriazolam [extracellular space] <-> 4-Hydroxytriazolam [periplasm]. 4-Hydroxytriazolam diffusion extracellular to periplasm, no gene assigned.
- 4-Hydroxyvoriconazole Glucuronide [extracellular space] <-> 4-Hydroxyvoriconazole Glucuronide [periplasm]. 4-Hydroxyvoriconazole Glucuronide diffusion extracellular to periplasm, no gene assigned.
- 4-Hydroxyvoriconazole Glucuronide [periplasm] + proton [periplasm] -> 4-Hydroxyvoriconazole Glucuronide [cytosol] + proton [cytosol]. Glucuronate transport in via proton symport 4-Hydroxyvoriconazole Glucuronide, periplasmatic, no gene assigned.
- 4-Hydroxyvoriconazole [cytosol] -> 4-Hydroxyvoriconazole [periplasm]. beta-glucuronidase reaction product export 4-Hydroxyvoriconazole, periplasmatic, no gene assigned.
- 4-Hydroxyvoriconazole [extracellular space] <-> 4-Hydroxyvoriconazole [periplasm]. 4-Hydroxyvoriconazole diffusion extracellular to periplasm, no gene assigned.
- 5-Aminosalicylic Acid (Mesalamine) [extracellular space] <-> 5-Aminosalicylic Acid (Mesalamine) [periplasm]. 5-aminosalicylic acid (Mesalamine) diffusion extracellular to periplasm, no gene assigned.
- 5-Aminosalicylic Acid (Mesalamine) [periplasm] <-> 5-Aminosalicylic Acid (Mesalamine) [cytosol]. 5-aminosalicylic acid permease, periplasmatic, no gene assigned.
- 5-Fluorouracil [extracellular space] <-> 5-Fluorouracil [periplasm]. 5-Fluorouracil diffusion extracellular to periplasm, no gene assigned.
- 5-Fluorouracil [periplasm] <-> 5-Fluorouracil [cytosol]. 5-Fluorouracil transport via Faciliated Diffusion, periplasmatic, no gene assigned.
- 5-Methyltetrahydrofolate [extracellular space] <-> 5-Methyltetrahydrofolate [periplasm]. 5-Methyltetrahydrofolate diffusion extracellular to periplasm, no gene assigned.
- 5-hydroxy-fluvastatin-glucuronide [extracellular space] <-> 5-hydroxy-fluvastatin-glucuronide [periplasm]. 5-hydroxy-fluvastatin-glucuronide diffusion extracellular to periplasm, no gene assigned.
- 5-hydroxy-fluvastatin-glucuronide [periplasm] + proton [periplasm] -> 5-hydroxy-fluvastatin-glucuronide [cytosol] + proton [cytosol]. Glucuronate transport in via proton symport 5-hydroxy-fluvastatin-glucuronide, periplasmatic, no gene assigned.
- 5-hydroxy-fluvastatin [cytosol] -> 5-hydroxy-fluvastatin [periplasm]. beta-glucuronidase reaction product export 5-hydroxy-fluvastatin, periplasmatic, no gene assigned.
- 5-hydroxy-fluvastatin [extracellular space] <-> 5-hydroxy-fluvastatin [periplasm]. 5-hydroxy-fluvastatin diffusion extracellular to periplasm, no gene assigned.
- 5-Hydroxy-Sulfapyridine-O-Glucuronide [extracellular space] <-> 5-Hydroxy-Sulfapyridine-O-Glucuronide [periplasm]. 5-Hydroxy-Sulfapyridine-O-Glucuronide diffusion extracellular to periplasm, no gene assigned.
- 5-Hydroxy-Sulfapyridine-O-Glucuronide [periplasm] + proton [periplasm] -> 5-Hydroxy-Sulfapyridine-O-Glucuronide [cytosol] + proton [cytosol]. Glucuronate transport in via proton symport 5-Hydroxy-Sulfapyridine-O-Glucuronide, periplasmatic, no gene assigned.
- 5-Hydroxy-Sulfapyridine [cytosol] -> 5-Hydroxy-Sulfapyridine [periplasm]. beta-glucuronidase reaction product export 5-Hydroxy-Sulfapyridine, periplasmatic, no gene assigned.
- 5-Hydroxy-Sulfapyridine [extracellular space] <-> 5-Hydroxy-Sulfapyridine [periplasm]. 5-Hydroxy-Sulfapyridine diffusion extracellular to periplasm, no gene assigned.
- 6-beta-OH-gliclazide-glucuronide [extracellular space] <-> 6-beta-OH-gliclazide-glucuronide [periplasm]. 6-beta-OH-gliclazide-glucuronide diffusion extracellular to periplasm, no gene assigned.
- 6-beta-OH-gliclazide-glucuronide [periplasm] + proton [periplasm] -> 6-beta-OH-gliclazide-glucuronide [cytosol] + proton [cytosol]. Glucuronate transport in via proton symport 6-beta-OH-gliclazide-glucuronide, periplasmatic, no gene assigned.
- 6-beta-OH-gliclazide [cytosol] -> 6-beta-OH-gliclazide [periplasm]. beta-glucuronidase reaction product export 6-beta-OH-gliclazide, periplasmatic, no gene assigned.
- 6-beta-OH-gliclazide [extracellular space] <-> 6-beta-OH-gliclazide [periplasm]. 6-beta-OH-gliclazide diffusion extracellular to periplasm, no gene assigned.
- 6-hydroxy-fluvastatin-glucuronide [extracellular space] <-> 6-hydroxy-fluvastatin-glucuronide [periplasm]. 6-hydroxy-fluvastatin-glucuronide diffusion extracellular to periplasm, no gene assigned.
- 6-hydroxy-fluvastatin-glucuronide [periplasm] + proton [periplasm] -> 6-hydroxy-fluvastatin-glucuronide [cytosol] + proton [cytosol]. Glucuronate transport in via proton symport 6-hydroxy-fluvastatin-glucuronide, periplasmatic, no gene assigned.
- 6-hydroxy-fluvastatin [cytosol] -> 6-hydroxy-fluvastatin [periplasm]. beta-glucuronidase reaction product export 6-hydroxy-fluvastatin, periplasmatic, no gene assigned.
- 6-hydroxy-fluvastatin [extracellular space] <-> 6-hydroxy-fluvastatin [periplasm]. 6-hydroxy-fluvastatin diffusion extracellular to periplasm, no gene assigned.
- 7-Aminoclonazepam [extracellular space] <-> 7-Aminoclonazepam [periplasm]. 7-Aminoclonazepam diffusion extracellular to periplasm, no gene assigned.
- 7-beta-OH-gliclazide-glucuronide [extracellular space] <-> 7-beta-OH-gliclazide-glucuronide [periplasm]. 7-beta-OH-gliclazide-glucuronide diffusion extracellular to periplasm, no gene assigned.
- 7-beta-OH-gliclazide-glucuronide [periplasm] + proton [periplasm] -> 7-beta-OH-gliclazide-glucuronide [cytosol] + proton [cytosol]. Glucuronate transport in via proton symport (in),7-beta-OH-gliclazide-glucuronide, periplasmatic, no gene assigned.
- 7-beta-OH-gliclazide [cytosol] -> 7-beta-OH-gliclazide [periplasm]. beta-glucuronidase reaction product export,7-beta-OH-gliclazide, periplasmatic, no gene assigned.
- 7-beta-OH-gliclazide [extracellular space] <-> 7-beta-OH-gliclazide [periplasm]. 7-beta-OH-gliclazide diffusion extracellular to periplasm, no gene assigned.
- 7-Dehydrochenodeoxycholate [extracellular space] <-> 7-Dehydrochenodeoxycholate [periplasm]. 7-Dehydrochenodeoxycholate diffusion extracellular to periplasm, no gene assigned.
- 3alpha,12alpha-Dihydroxy-7-oxo-5beta-cholanate [extracellular space] <-> 3alpha,12alpha-Dihydroxy-7-oxo-5beta-cholanate [periplasm]. 3alpha,12alpha-Dihydroxy-7-oxo-5beta-cholanate diffusion extracellular to periplasm, no gene assigned.
- 3alpha,12alpha-Dihydroxy-7-oxo-5beta-cholanate [periplasm] + proton [periplasm] <-> 3alpha,12alpha-Dihydroxy-7-oxo-5beta-cholanate [cytosol] + proton [cytosol]. Bile acid transport, 7-Dehydrocholate, periplasmatic, no gene assigned.
- 7-hydroxy-Efavirenz Glucuronide [extracellular space] <-> 7-hydroxy-Efavirenz Glucuronide [periplasm]. 7-hydroxy-Efavirenz Glucuronide diffusion extracellular to periplasm, no gene assigned.
- 7-hydroxy-Efavirenz Glucuronide [periplasm] + proton [periplasm] -> 7-hydroxy-Efavirenz Glucuronide [cytosol] + proton [cytosol]. Glucuronate transport in via proton symport 7-hydroxy-Efavirenz Glucuronide, periplasmatic, no gene assigned.
- 7-hydroxy-Efavirenz [cytosol] -> 7-hydroxy-Efavirenz [periplasm]. beta-glucuronidase reaction product export 7-hydroxy-Efavirenz, periplasmatic, no gene assigned.
- 7-hydroxy-Efavirenz [extracellular space] <-> 7-hydroxy-Efavirenz [periplasm]. 7-hydroxy-Efavirenz diffusion extracellular to periplasm, no gene assigned.
- 8,14-Dihydroxyefavirenz Glucuronide [extracellular space] <-> 8,14-Dihydroxyefavirenz Glucuronide [periplasm]. 8,14-Dihydroxyefavirenz Glucuronide diffusion extracellular to periplasm, no gene assigned.
- 8,14-Dihydroxyefavirenz Glucuronide [periplasm] + proton [periplasm] -> 8,14-Dihydroxyefavirenz Glucuronide [cytosol] + proton [cytosol]. Glucuronate transport in via proton symport 8 14-Dihydroxyefavirenz Glucuronide, periplasmatic, no gene assigned.
- 8,14-Dihydroxyefavirenz [cytosol] -> 8,14-Dihydroxyefavirenz [periplasm]. beta-glucuronidase reaction product export 8 14-Dihydroxyefavirenz, periplasmatic, no gene assigned.
- 8,14-Dihydroxyefavirenz [extracellular space] <-> 8,14-Dihydroxyefavirenz [periplasm]. 8,14-Dihydroxyefavirenz diffusion extracellular to periplasm, no gene assigned.
- 8-hydroxy-Efavirenz Glucuronide [extracellular space] <-> 8-hydroxy-Efavirenz Glucuronide [periplasm]. 8-hydroxy-Efavirenz Glucuronide diffusion extracellular to periplasm, no gene assigned.
- 8-hydroxy-Efavirenz Glucuronide [periplasm] + proton [periplasm] -> 8-hydroxy-Efavirenz Glucuronide [cytosol] + proton [cytosol]. Glucuronate transport in via proton symport 8-hydroxy-Efavirenz Glucuronide, periplasmatic, no gene assigned.
- 8-hydroxy-Efavirenz [cytosol] -> 8-hydroxy-Efavirenz [periplasm]. beta-glucuronidase reaction product export 8-hydroxy-Efavirenz, periplasmatic, no gene assigned.
- 8-hydroxy-Efavirenz [extracellular space] <-> 8-hydroxy-Efavirenz [periplasm]. 8-hydroxy-Efavirenz diffusion extracellular to periplasm, no gene assigned.
- N-Acetyl-5-Aminosalicylic Acid [cytosol] <-> N-Acetyl-5-Aminosalicylic Acid [periplasm]. N-Acetyl-5-Aminosalicylic Acid permease, periplasmatic, no gene assigned.
- N-Acetyl-5-Aminosalicylic Acid [extracellular space] <-> N-Acetyl-5-Aminosalicylic Acid [periplasm]. N-Acetyl-5-Aminosalicylic Acid diffusion extracellular to periplasm, no gene assigned.
- Acetoacetate [extracellular space] <-> Acetoacetate [periplasm]. acetoacetate diffusion extracellular to periplasm, no gene assigned.
- Acetoacetate [periplasm] + proton [periplasm] <-> Acetoacetate [cytosol] + proton [cytosol]. Acetoacetate Transport via Proton Symport, periplasmatic, no gene assigned.
- Acetaldehyde [extracellular space] <-> Acetaldehyde [periplasm]. acetaldehyde diffusion extracellular to periplasm, no gene assigned.
- Acetaldehyde [periplasm] <-> Acetaldehyde [cytosol]. Acetaldehyde Reversible Transport, periplasmatic, no gene assigned.
- N-acetyl-D-glucosamine [extracellular space] <-> N-acetyl-D-glucosamine [periplasm]. N-acetyl-D-glucosamine diffusion extracellular to periplasm, no gene assigned.
- N-acetyl-D-glucosamine [periplasm] + Phosphoenolpyruvate [cytosol] -> N-acetyl-D-glucosamine 6-phosphate(2-) [cytosol] + Pyruvate [cytosol]. N-Acetyl-D-glucosamine transport via PEP:Pyr PTS, periplasmatic, no gene assigned.
- N-Acetylisoniazid [cytosol] <-> N-Acetylisoniazid [periplasm]. N-Acetylisoniazid permease, periplasmatic, no gene assigned.
- N-Acetylisoniazid [extracellular space] <-> N-Acetylisoniazid [periplasm]. N-Acetylisoniazid diffusion extracellular to periplasm, no gene assigned.
- Acetaminophen glucuronide [extracellular space] <-> Acetaminophen glucuronide [periplasm]. Acetaminophen glucuronide diffusion extracellular to periplasm, no gene assigned.
- Acetaminophen glucuronide [periplasm] + proton [periplasm] -> Acetaminophen glucuronide [cytosol] + proton [cytosol]. Glucuronate transport in via proton symport Acetaminophen glucuronide, periplasmatic, no gene assigned.
- Acetaminophen Glucuronide [extracellular space] <-> Acetaminophen Glucuronide [periplasm]. Acetaminophen Glucuronide diffusion extracellular to periplasm, no gene assigned.
- Acetaminophen Glucuronide [periplasm] + proton [periplasm] -> Acetaminophen Glucuronide [cytosol] + proton [cytosol]. Glucuronate transport in via proton symport Acetaminophen Glucuronide, periplasmatic, no gene assigned.
- acetaminophen/ paracetamol [cytosol] -> acetaminophen/ paracetamol [periplasm]. beta-glucuronidase reaction product export Acetaminophen, periplasmatic, no gene assigned.
- acetaminophen/ paracetamol [extracellular space] <-> acetaminophen/ paracetamol [periplasm]. acetaminophen/ paracetamol diffusion extracellular to periplasm, no gene assigned.
- Acetyl 4-Aminobenzoylglycine Glucuronide [extracellular space] <-> Acetyl 4-Aminobenzoylglycine Glucuronide [periplasm]. Acetyl 4-Aminobenzoylglycine Glucuronide diffusion extracellular to periplasm, no gene assigned.
- Acetyl 4-Aminobenzoylglycine Glucuronide [periplasm] + proton [periplasm] -> Acetyl 4-Aminobenzoylglycine Glucuronide [cytosol] + proton [cytosol]. Glucuronate transport in via proton symport Acetyl 4-Aminobenzoylglycine Glucuronide, periplasmatic, no gene assigned.
- Acetyl 4-Aminobenzoylglycine [cytosol] -> Acetyl 4-Aminobenzoylglycine [periplasm]. beta-glucuronidase reaction product export Acetyl 4-Aminobenzoylglycine, periplasmatic, no gene assigned.
- Acetyl 4-Aminobenzoylglycine [extracellular space] <-> Acetyl 4-Aminobenzoylglycine [periplasm]. Acetyl 4-Aminobenzoylglycine diffusion extracellular to periplasm, no gene assigned.
- Acetate [extracellular space] <-> Acetate [periplasm]. acetate diffusion extracellular to periplasm, no gene assigned.
- Acetate [periplasm] <-> Acetate [cytosol]. acetate transporter, periplasmatic, no gene assigned.
- Adenosine [extracellular space] <-> Adenosine [periplasm]. Adenosine diffusion extracellular to periplasm, no gene assigned.
- Adenosine [periplasm] + proton [periplasm] <-> Adenosine [cytosol] + proton [cytosol]. Adenosine Transport Cnt3, periplasmatic, no gene assigned.
- Adenosylcobalamin [extracellular space] <-> Adenosylcobalamin [periplasm]. Adenosylcobalamin diffusion extracellular to periplasm, no gene assigned.
- Adenosylcobalamin [periplasm] + ATP [cytosol] + Water [cytosol] -> Adenosylcobalamin [cytosol] + ADP [cytosol] + proton [cytosol] + hydrogenphosphate [cytosol]. Adenosylcobalamin transport via ABC system, periplasmatic, no gene assigned.
- Adenosylcobalamin [cytosol] -> Adenosylcobalamin [periplasm]. Release of B12 by SIMPle Diffusion, periplasmatic, no gene assigned.
- 2-Oxoglutarate [extracellular space] <-> 2-Oxoglutarate [periplasm]. 2-Oxoglutarate diffusion extracellular to periplasm, no gene assigned.